Cardiolipin Biosynthesis CL(8:0/11:0/16:0/i-18:0) (SMP0667613)

Organism: Rattus norvegicus
Category: Metabolite Pathway / Metabolic
Propagated by homology from SMP0226686

Description
Cardiolipin (CL) is an important component of the inner mitochondrial membrane where it constitutes about 20% of the total lipid composition. It is essential for the optimal function of numerous enzymes that are involved in mitochondrial energy metabolism (Wikipedia). Cardiolipin biosynthesis occurs mainly in the mitochondria, but there also exists an alternative synthesis route for CDP-diacylglycerol that takes place in the endoplasmic reticulum. This second route may supplement this pathway. All membrane-localized enzymes are coloured dark green in the image. First, dihydroxyacetone phosphate (or glycerone phosphate) from glycolysis is used by the cytosolic enzyme glycerol-3-phosphate dehydrogenase [NAD(+)] to synthesize sn-glycerol 3-phosphate. Second, the mitochondrial outer membrane enzyme glycerol-3-phosphate acyltransferase esterifies an acyl-group to the sn-1 position of sn-glycerol 3-phosphate to form 1-acyl-sn-glycerol 3-phosphate (lysophosphatidic acid or LPA). Third, the enzyme 1-acyl-sn-glycerol-3-phosphate acyltransferase converts LPA into phosphatidic acid (PA or 1,2-diacyl-sn-glycerol 3-phosphate) by esterifying an acyl-group to the sn-2 position of the glycerol backbone. PA is then transferred to the inner mitochondrial membrane to continue cardiolipin synthesis. Fourth, magnesium-dependent phosphatidate cytidylyltransferase catalyzes the conversion of PA into CDP-diacylglycerol. Fifth, CDP-diacylglycerol--glycerol-3-phosphate 3-phosphatidyltransferase synthesizes phosphatidylglycerophosphate (PGP). Sixth, phosphatidylglycerophosphatase and protein-tyrosine phosphatase dephosphorylates PGP to form phosphatidylglycerol (PG). Last, cardiolipin synthase catalyzes the synthesis of cardiolipin by transferring a phosphatidyl group from a second CDP-diacylglycerol to PG. It requires a divalent metal cation cofactor.

References
PMID 15057822, PMID 22673903, PMID 15489334, PMID 15632090